One subsystem of AGORA2 Blautia nov ERR2230116, a genome-scale metabolic model of Blautia nov ERR2230116, version 2.01: 6 reactions and 5 genes.

reaction | equation | compartment | EC | gene rule | PMID
L,L-diaminopimelate aminotransferase | LL-2,6-Diaminoheptanedioate + 2-Oxoglutarate <-> L-glutamate + H2O + H+ + 2,3,4,5-Tetrahydrodipicolinate | cytosol | 2.6.1.83 | ERR2230116.contigs.RAST.CDS.2777 | -
succinyldiaminopimelate transaminase | 2-Oxoglutarate + N-Succinyl-LL-2,6-diaminoheptanedioate <-> L-glutamate + N-Succinyl-2-L-amino-6-oxoheptanedioate | cytosol | 2.6.1.17 | ERR2230116.contigs.RAST.CDS.2691 | -
diaminopimelate epimerase | LL-2,6-Diaminoheptanedioate <-> meso-2,6-Diaminoheptanedioate | cytosol | 5.1.1.7 | ERR2230116.contigs.RAST.CDS.1438 | -
diaminopimelate decarboxylase | meso-2,6-Diaminoheptanedioate + H+ -> CO2 + L-lysine | cytosol | 4.1.1.20 | ERR2230116.contigs.RAST.CDS.2421 | -
lysine decarboxylase | H+ + L-lysine -> 1,5-Diaminopentane + CO2 | cytosol | 4.1.1.18 | ERR2230116.contigs.RAST.CDS.181 | -
L-2-Amino-6-oxopimelate conversion to 2,3,4,5-Tetrahydrodipicolinate (spontaneous) | L-2-Amino-6-oxopimelate -> H2O + H+ + 2,3,4,5-Tetrahydrodipicolinate | cytosol | - | - | -

Genes: ERR2230116.contigs.RAST.CDS.2777, ERR2230116.contigs.RAST.CDS.2421, ERR2230116.contigs.RAST.CDS.1438, ERR2230116.contigs.RAST.CDS.181, ERR2230116.contigs.RAST.CDS.2691

Subsystem: Lysine metabolism